One subsystem of Path2Models BMID000000142156, a genome-scale metabolic model of Salmonella paratyphi B (strain ATCC BAA-1250 / SPB7): 43 reactions and 14 genes.
The model assigns no subsystems; reactions are grouped by the KEGG pathway of their KEGG reaction, so a group may be only a fragment of its pathway. Arrows are two-way because the pipeline did not curate directions.

reaction | equation | compartment | EC | gene rule | PMID
R07765 | H(+) + NADH(2-) + (2E)-Octadecenoyl-[acp] <=> Octadecanoyl-[acyl-carrier protein] + NAD(+) | intracellular | 1.3.1.93 | SPAB_01556 | -
Hexadecanoyl-[acyl-carrier protein]:malonyl-CoA C-acyltransferase(decarboxylating, oxoacyl- and enoyl-reducing) | H(+) + NADH(2-) + trans-Hexadec-2-enoyl-[acp] <=> NAD(+) + palmitoyl-[acyl-carrier protein] | intracellular | 1.3.1.9, 2.3.1.86 | SPAB_01556 | -
R07762 | CO(2) + 3-Oxostearoyl-[acp] + holo-[acyl-carrier protein] <=> carboxyacetyl-[acyl-carrier protein] + palmitoyl-[acyl-carrier protein] | intracellular | 2.3.1.179, 2.3.1.199, 2.3.1.41 | SPAB_02326 or SPAB_00592 | -
Hexadecanoyl-[acyl-carrier protein:malonyl-CoA C-acyltransferase(decarboxylating, oxoacyl- and enoyl-reducing and thioester-hydrolysing) | H(+) + trans-Hexadec-2-enoyl-[acp] + NADPH <=> NADP(+) + palmitoyl-[acyl-carrier protein] | intracellular | 1.3.1.10, 2.3.1.85 | SPAB_01556 | -
R07763 | H(+) + 3-Oxostearoyl-[acp] + NADPH <=> 3-Hydroxyoctadecanoyl-[acp] + NADP(+) | intracellular | 1.1.1.100 | SPAB_02328 | -
R07764 | H2O + (2E)-Octadecenoyl-[acp] <=> 3-Hydroxyoctadecanoyl-[acp] | intracellular | 4.2.1.134 | SPAB_00291 | -
(3R)-3-Hydroxypalmitoyl-[acyl-carrier-protein]:NADP+ oxidoreductase | H(+) + 3-oxopalmitoyl-[acyl-carrier protein] + NADPH <=> (3R)-3-Hydroxypalmitoyl-[acyl-carrier protein] + NADP(+) | intracellular | 1.1.1.100, 2.3.1.85, 2.3.1.86 | SPAB_02328 | -
(3R)-3-Hydroxypalmitoyl-[acyl-carrier-protein] hydro-lyase | H2O + trans-Hexadec-2-enoyl-[acp] <=> (3R)-3-Hydroxypalmitoyl-[acyl-carrier protein] | intracellular | 2.3.1.85, 2.3.1.86, 4.2.1.59, 4.2.1.61 | SPAB_00291 or SPAB_02491 | -
(3R)-3-Hydroxytetradecanoyl-[acyl-carrier-protein]:NADP+ oxidoreductase | H(+) + 3-Oxotetradecanoyl-[acp] + NADPH <=> (3R)-3-Hydroxytetradecanoyl-[acyl-carrier protein] + NADP(+) | intracellular | 1.1.1.100, 2.3.1.85, 2.3.1.86 | SPAB_02328 | -
(3R)-3-Hydroxypalmitoyl-[acyl-carrier-protein] hydro-lyase | H2O + trans-Tetradec-2-enoyl-[acp] <=> (3R)-3-Hydroxytetradecanoyl-[acyl-carrier protein] | intracellular | 2.3.1.85, 2.3.1.86, 4.2.1.59, 4.2.1.61 | SPAB_00291 or SPAB_02491 | -
(3R)-3-Hydroxydodecanoyl-[acyl-carrier-protein]:NADP+ oxidoreductase | H(+) + 3-Oxododecanoyl-[acp] + NADPH <=> (R)-3-Hydroxydodecanoyl-[acp] + NADP(+) | intracellular | 1.1.1.100, 2.3.1.85, 2.3.1.86 | SPAB_02328 | -
(3R)-3-Hydroxybutanoyl-[acyl-carrier-protein] hydro-lyase | H2O + trans-Dodec-2-enoyl-[acp] <=> (R)-3-Hydroxydodecanoyl-[acp] | intracellular | 2.3.1.85, 2.3.1.86, 4.2.1.58, 4.2.1.59, 4.2.1.60, 4.2.1.61 | SPAB_00291 or SPAB_02491 | -
(3R)-3-Hydroxydecanoyl-[acyl-carrier-protein]:NADP+ oxidoreductase | H(+) + 3-Oxodecanoyl-[acp] + NADPH <=> (3R)-3-Hydroxydecanoyl-[acyl-carrier protein] + NADP(+) | intracellular | 1.1.1.100, 2.3.1.85, 2.3.1.86 | SPAB_02328 | -
(3R)-3-Hydroxybutanoyl-[acyl-carrier-protein] hydro-lyase | H2O + trans-Dec-2-enoyl-[acp] <=> (3R)-3-Hydroxydecanoyl-[acyl-carrier protein] | intracellular | 2.3.1.85, 2.3.1.86, 4.2.1.58, 4.2.1.59, 4.2.1.60, 4.2.1.61 | SPAB_00291 or SPAB_02491 | -
(3R)-3-Hydroxyoctanoyl-[acyl-carrier-protein]:NADP+ oxidoreductase | H(+) + 3-Oxooctanoyl-[acp] + NADPH <=> (3R)-3-Hydroxyoctanoyl-[acyl-carrier protein] + NADP(+) | intracellular | 1.1.1.100, 2.3.1.85, 2.3.1.86 | SPAB_02328 | -
(3R)-3-Hydroxybutanoyl-[acyl-carrier-protein] hydro-lyase | H2O + trans-Oct-2-enoyl-[acp] <=> (3R)-3-Hydroxyoctanoyl-[acyl-carrier protein] | intracellular | 2.3.1.85, 2.3.1.86, 4.2.1.58, 4.2.1.59, 4.2.1.61 | SPAB_00291 or SPAB_02491 | -
(3R)-3-Hydroxyhexanoyl-[acyl-carrier-protein]:NADP+ oxidoreductase | H(+) + 3-Oxohexanoyl-[acp] + NADPH <=> (R)-3-Hydroxyhexanoyl-[acp] + NADP(+) | intracellular | 1.1.1.100, 2.3.1.85, 2.3.1.86 | SPAB_02328 | -
(3R)-3-Hydroxybutanoyl-[acyl-carrier-protein] hydro-lyase | H2O + trans-Hex-2-enoyl-[acp] <=> (R)-3-Hydroxyhexanoyl-[acp] | intracellular | 2.3.1.85, 2.3.1.86, 4.2.1.58, 4.2.1.59 | SPAB_00291 or SPAB_02491 | -
(3R)-3-Hydroxybutanoyl-[acyl-carrier protein]:NADP+ oxidoreductase | H(+) + acetoacetyl-[acyl-carrier protein] + NADPH <=> NADP(+) + (3R)-3-Hydroxybutanoyl-[acyl-carrier protein] | intracellular | 1.1.1.100, 2.3.1.85, 2.3.1.86 | SPAB_02328 | -
(3R)-3-Hydroxybutanoyl-[acyl-carrier-protein] hydro-lyase | H2O + But-2-enoyl-[acyl-carrier protein] <=> (3R)-3-Hydroxybutanoyl-[acyl-carrier protein] | intracellular | 4.2.1.58, 4.2.1.59 | SPAB_00291 or SPAB_02491 | -
Tetradecanoyl-[acyl-carrier protein]:malonyl-CoA C-acyltransferase(decarboxylating, oxoacyl- and enoyl-reducing and thioester-hydrolysing) | H(+) + trans-Tetradec-2-enoyl-[acp] + NADPH <=> NADP(+) + myristoyl-[acyl-carrier protein] | intracellular | 1.3.1.10, 2.3.1.85 | SPAB_01556 | -
Tetradecanoyl-[acyl-carrier protein]:malonyl-[acyl-carrier-protein] C-acyltransferase (decarboxylating) | CO(2) + 3-oxopalmitoyl-[acyl-carrier protein] + holo-[acyl-carrier protein] <=> carboxyacetyl-[acyl-carrier protein] + myristoyl-[acyl-carrier protein] | intracellular | 2.3.1.179, 2.3.1.180, 2.3.1.41, 2.3.1.85, 2.3.1.86 | SPAB_02326 or SPAB_00592 | -
Acyl-[acyl-carrier-protein]:malonyl-[acyl-carrier-protein] C-acyltransferase (decarboxylating) | acetyl-[acyl-carrier protein] + carboxyacetyl-[acyl-carrier protein] <=> acetoacetyl-[acyl-carrier protein] + CO(2) + holo-[acyl-carrier protein] | intracellular | 2.3.1.179, 2.3.1.180, 2.3.1.41, 2.3.1.85, 2.3.1.86 | SPAB_02330 or SPAB_00592 or SPAB_02326 | -
acetyl-CoA:[acyl-carrier-protein] S-acetyltransferase | CoA + acetyl-[acyl-carrier protein] <=> acetyl-CoA(4-) + holo-[acyl-carrier protein] | intracellular | 2.3.1.179, 2.3.1.180, 2.3.1.38, 2.3.1.41, 2.3.1.85, 2.3.1.86 | SPAB_02330 | -
dodecanoyl-[acyl-carrier-protein]:malonyl-[acyl-carrier-protein] C-acyltransferase (decarboxylating) | CO(2) + 3-Oxotetradecanoyl-[acp] + holo-[acyl-carrier protein] <=> carboxyacetyl-[acyl-carrier protein] + a dodecanoyl-[acp] | intracellular | 2.3.1.179, 2.3.1.180, 2.3.1.41, 2.3.1.85, 2.3.1.86 | SPAB_02326 or SPAB_00592 | -
Dodecanoyl-[acyl-carrier protein]:malonyl-CoA C-acyltransferase(decarboxylating, oxoacyl- and enoyl-reducing) | H(+) + NADH(2-) + trans-Dodec-2-enoyl-[acp] <=> a dodecanoyl-[acp] + NAD(+) | intracellular | 1.3.1.9, 2.3.1.86 | SPAB_01556 | -
Dodecanoyl-[acyl-carrier protein]: malonyl-CoA C-acyltransferase(decarboxylating, oxoacyl- and enoyl-reducing and thioester-hydrolysing) | H(+) + trans-Dodec-2-enoyl-[acp] + NADPH <=> NADP(+) + a dodecanoyl-[acp] | intracellular | 1.3.1.10, 2.3.1.85 | SPAB_01556 | -
Decanoyl-[acyl-carrier protein]:malonyl-CoA C-acyltransferase(decarboxylating, oxoacyl- and enoyl-reducing and thioester-hydrolysing) | H(+) + trans-Dec-2-enoyl-[acp] + NADPH <=> decanoyl-[acyl-carrier protein] + NADP(+) | intracellular | 1.3.1.10, 2.3.1.85 | SPAB_01556 | -
Decanoyl-[acyl-carrier protein]:malonyl-[acyl-carrier-protein] C-acyltransferase (decarboxylating) | CO(2) + 3-Oxododecanoyl-[acp] + holo-[acyl-carrier protein] <=> decanoyl-[acyl-carrier protein] + carboxyacetyl-[acyl-carrier protein] | intracellular | 2.3.1.179, 2.3.1.180, 2.3.1.41, 2.3.1.85, 2.3.1.86 | SPAB_02326 or SPAB_00592 | -
Decanoyl-[acyl-carrier protein]:malonyl-CoA C-acyltransferase(decarboxylating, oxoacyl- and enoyl-reducing) | H(+) + NADH(2-) + trans-Dec-2-enoyl-[acp] <=> decanoyl-[acyl-carrier protein] + NAD(+) | intracellular | 1.3.1.9, 2.3.1.86 | SPAB_01556 | -
Tetradecanoyl-[acyl-carrier protein]:malonyl-CoA C-acyltransferase(decarboxylating, oxoacyl- and enoyl-reducing) | H(+) + NADH(2-) + trans-Tetradec-2-enoyl-[acp] <=> myristoyl-[acyl-carrier protein] + NAD(+) | intracellular | 1.3.1.9, 2.3.1.86 | SPAB_01556 | -
Octanoyl-[acyl-carrier protein]:malonyl-CoA C-acyltransferase(decarboxylating, oxoacyl- and enoyl-reducing) | H(+) + NADH(2-) + trans-Oct-2-enoyl-[acp] <=> NAD(+) + octanoyl-[acyl-carrier protein] | intracellular | 1.3.1.9, 2.3.1.86 | SPAB_01556 | -
Hexanoyl-[acyl-carrier protein]:malonyl-CoA C-acyltransferase(decarboxylating, oxoacyl- and enoyl-reducing) | H(+) + NADH(2-) + trans-Hex-2-enoyl-[acp] <=> Hexanoyl-[acp] + NAD(+) | intracellular | 1.3.1.9, 2.3.1.86 | SPAB_01556 | -
hexanoyl-[acyl-carrier protein]:malonyl-[acyl-carrier-protein] C-acyltransferase (decarboxylating) | CO(2) + 3-Oxooctanoyl-[acp] + holo-[acyl-carrier protein] <=> carboxyacetyl-[acyl-carrier protein] + Hexanoyl-[acp] | intracellular | 2.3.1.179, 2.3.1.180, 2.3.1.41, 2.3.1.85, 2.3.1.86 | SPAB_02326 or SPAB_00592 | -
Hexanoyl-[acyl-carrier protein]:oxoacyl- and enoyl-reducing and thioester-hydrolysing) | H(+) + trans-Hex-2-enoyl-[acp] + NADPH <=> Hexanoyl-[acp] + NADP(+) | intracellular | 1.3.1.10, 2.3.1.85 | SPAB_01556 | -
Octanoyl-[acyl-carrier protein]:malonyl-CoA C-acyltransferase(decarboxylating, oxoacyl- and enoyl-reducing and thioester-hydrolysing) | H(+) + trans-Oct-2-enoyl-[acp] + NADPH <=> NADP(+) + octanoyl-[acyl-carrier protein] | intracellular | 1.3.1.10, 2.3.1.85 | SPAB_01556 | -
Butyryl-[acyl-carrier protein]:malonyl-CoA C-acyltransferase(decarboxylating, oxoacyl- and enoyl-reducing and thioester-hydrolysing) | H(+) + But-2-enoyl-[acyl-carrier protein] + NADPH <=> Butyryl-[acp] + NADP(+) | intracellular | 1.3.1.10 | SPAB_01556 | -
butyryl-[acyl-carrier protein]:malonyl-[acyl-carrier-protein] C-acyltransferase (decarboxylating) | CO(2) + 3-Oxohexanoyl-[acp] + holo-[acyl-carrier protein] <=> carboxyacetyl-[acyl-carrier protein] + Butyryl-[acp] | intracellular | 2.3.1.179, 2.3.1.180, 2.3.1.41, 2.3.1.85, 2.3.1.86 | SPAB_02326 or SPAB_00592 | -
Butyryl-[acyl-carrier protein]:malonyl-CoA C-acyltransferase(decarboxylating, oxoacyl- and enoyl-reducing) | H(+) + NADH(2-) + But-2-enoyl-[acyl-carrier protein] <=> Butyryl-[acp] + NAD(+) | intracellular | 1.3.1.9, 2.3.1.86 | SPAB_01556 | -
Octanoyl-[acyl-carrier protein]:malonyl-[acyl-carrier-protein] C-acyltransferase (decarboxylating) | CO(2) + 3-Oxodecanoyl-[acp] + holo-[acyl-carrier protein] <=> carboxyacetyl-[acyl-carrier protein] + octanoyl-[acyl-carrier protein] | intracellular | 2.3.1.179, 2.3.1.180, 2.3.1.41, 2.3.1.85, 2.3.1.86 | SPAB_02326 or SPAB_00592 | -
Malonyl-CoA:[acyl-carrier-protein] S-malonyltransferase | CoA + carboxyacetyl-[acyl-carrier protein] <=> malonyl-CoA(5-) + holo-[acyl-carrier protein] | intracellular | 2.3.1.0, 2.3.1.39, 2.3.1.85, 2.3.1.86 | SPAB_02329 | -
Acetyl-CoA:carbon-dioxide ligase (ADP-forming) | H(+) + malonyl-CoA(5-) + ADP + phosphate <=> acetyl-CoA(4-) + ATP + bicarbonate | intracellular | 6.4.1.2 | SPAB_00296 or SPAB_00604 or SPAB_04210 or SPAB_04211 | -
Palmitate:CoA ligase (AMP-forming) | diphosphate(3-) + AMP + palmitoyl-CoA <=> palmitate + CoA + ATP | intracellular | 6.2.1.12, 6.2.1.3 | SPAB_01397 or MetaCyc_GH9O_1395_MONOMER | -

Genes: SPAB_01556, SPAB_00291, SPAB_02326, SPAB_00592, SPAB_02328, SPAB_02330, SPAB_02491, SPAB_02329, SPAB_01397, MetaCyc_GH9O_1395_MONOMER, SPAB_00296, SPAB_00604, SPAB_04210, SPAB_04211

Subsystem: Fatty acid biosynthesis